Path2Models BMID000000140772: Cysteine and methionine metabolism
Organism: Salmonella newport (strain SL254)
41 reactions and 49 genes.
The model assigns no subsystems; reactions are grouped by the KEGG pathway of their KEGG reaction, so a group may be only a fragment of its pathway. Arrows are two-way because the pipeline did not curate directions.

1. ATP:L-aspartate 4-phosphotransferase, EC 2.7.2.4
   ATP + L-aspartate(1-) ⇌ 4-phosphonato-L-aspartic acid(2-) + ADP  (intracellular)
   Genes: SNSL254_A0002 or SNSL254_A4432 or SNSL254_A4562 or MetaCyc_GH9O_1_MONOMER or MetaCyc_GH9O_5072_MONOMER or MetaCyc_GH9O_5187_MONOMER

2. L-Aspartate-4-semialdehyde:NADP+ oxidoreductase (phosphorylating), EC 1.2.1.11
   H(+) + 4-phosphonato-L-aspartic acid(2-) + NADPH ⇌ L-aspartate 4-semialdehyde + NADP(+) + phosphate  (intracellular)
   Genes: SNSL254_A3806 or MetaCyc_GH9O_4384_MONOMER

3. L-Homoserine:NAD+ oxidoreductase, EC 1.1.1.3
   H(+) + NADH(2-) + L-aspartate 4-semialdehyde ⇌ L-homoserine zwitterion + NAD(+)  (intracellular)
   Genes: SNSL254_A0002 or SNSL254_A4432

4. L-homoserine:NADP+ oxidoreductase, EC 1.1.1.3
   H(+) + L-aspartate 4-semialdehyde + NADPH ⇌ L-homoserine zwitterion + NADP(+)  (intracellular)
   Genes: SNSL254_A0002 or SNSL254_A4432 or MetaCyc_GH9O_1_MONOMER or MetaCyc_GH9O_5072_MONOMER

5. Succinyl-CoA:L-homoserine O-succinyltransferase, EC 2.3.1.46
   CoA + O-succinyl-L-homoserinate(1-) ⇌ L-homoserine zwitterion + succinyl-CoA(5-)  (intracellular)
   Genes: SNSL254_A4518

6. Methylthioadenosine methylthioribohydrolase, EC 3.2.2.16, 3.2.2.9
   adenine + 5-S-methyl-5-thio-alpha-D-ribofuranose ⇌ 5'-S-methyl-5'-thioadenosine + H2O  (intracellular)
   Genes: SNSL254_A0228 or MetaCyc_GH9O_264_MONOMER

7. S-adenosylmethioninamine:putrescine 3-aminopropyltransferase, EC 2.5.1.16
   H(+) + spermidine(3+) + 5'-S-methyl-5'-thioadenosine ⇌ putrescine + S-adenosylmethioninaminium  (intracellular)
   Genes: SNSL254_A0182 or MetaCyc_GH9O_204_MONOMER

8. S-adenosyl-L-methionine carboxy-lyase [(5-deoxy-5-adenosyl)(3-aminopropyl)methylsulfonium-forming], EC 4.1.1.50
   H(+) + S-adenosyl-L-methionine ⇌ CO(2) + S-adenosylmethioninaminium  (intracellular)
   Genes: SNSL254_A0181 or MetaCyc_GH9O_203_MONOMER

9. S-adenosylmethioninamine:spermidine 3-aminopropyltransferase, EC 2.5.1.16, 2.5.1.22
   H(+) + 5'-S-methyl-5'-thioadenosine + spermine(4+) ⇌ spermidine(3+) + S-adenosylmethioninaminium  (intracellular)
   Genes: SNSL254_A0182

10. S-methyl-5'-thioadenosine:phosphate S-methyl-5-thio-alpha-D-ribosyl-transferase, EC 2.4.2.28
   adenine + S-methyl-5-thio-alpha-D-ribose 1-phosphate(2-) ⇌ 5'-S-methyl-5'-thioadenosine + phosphate  (intracellular)
   Genes: MetaCyc_GH9O_264_MONOMER

11. L-cystathionine L-homocysteine-lyase (deaminating; pyruvate-forming), EC 4.4.1.8
   H2O + L-cystathionine dizwitterion ⇌ homocysteine zwitterion + NH4(+) + pyruvate  (intracellular)
   Genes: SNSL254_A1671 or SNSL254_A3415 or MetaCyc_GH9O_3935_MONOMER

12. 5-Methyltetrahydrofolate:L-homocysteine S-methyltransferase, EC 2.1.1.13, 2.1.1.14
   L-methionine zwitterion + (6S)-5,6,7,8-tetrahydrofolate ⇌ homocysteine zwitterion + 5-methyltetrahydrofolate(2-)  (intracellular)
   Genes: SNSL254_A4526 or SNSL254_A4244 or MetaCyc_GH9O_5171_MONOMER

13. 5-Methyltetrahydropteroyltri-L-glutamate:L-homocysteine S-methyltransferase, EC 2.1.1.14
   homocysteine zwitterion + 5-methyltetrahydropteroyltri-L-glutamate(4-) ⇌ tetrahydropteroyltri-L-glutamate(4-) + L-methionine zwitterion  (intracellular)
   Genes: SNSL254_A4244 or SNSL254_A4526 or MetaCyc_GH9O_4909_MONOMER

14. R07396, EC 2.6.1.2, 2.6.1.42, 2.6.1.5, 2.6.1.57, 2.6.1.6, 2.6.1.73
   4-methylthio-2-oxobutanoate + L-glutamate ⇌ 2-oxoglutarate + L-methionine zwitterion  (intracellular)
   Genes: SNSL254_A4592

15. L-cysteate:2-oxoglutarate aminotransferase, EC 2.6.1.1
   2-oxoglutarate + L-cysteate(1-) ⇌ 3-sulfonatopyruvate(2-) + L-glutamate  (intracellular)
   Genes: SNSL254_A1031

16. 3-sulfino-L-alanine:2-oxoglutarate aminotransferase, EC 2.6.1.-, 2.6.1.1
   2-oxoglutarate + 3-sulfino-L-alanine ⇌ 3-sulfinyl-pyruvate + L-glutamate  (intracellular)
   Genes: SNSL254_A1031

17. L-Cysteine:2-oxoglutarate aminotransferase, EC 2.6.1.1, 2.6.1.3
   2-oxoglutarate + L-cysteine zwitterion ⇌ 3-mercaptopyruvate + L-glutamate  (intracellular)
   Genes: SNSL254_A1031

18. 3-Mercaptopyruvate:cyanide sulfurtransferase, EC 2.8.1.2
   pyruvate + trioxidosulfanidosulfate(1-) ⇌ 3-mercaptopyruvate + HSO(3)(-)  (intracellular)
   Genes: SNSL254_A2728

19. L-cysteine:2-oxoglutarate aminotransferase, EC 2.6.1.1
   2-oxoglutarate + L-cysteine zwitterion ⇌ 3-mercaptopyruvate + glutamate(1-)  (intracellular)
   Genes: SNSL254_A1031

20. O-acetyl-L-homoserine acetate-lyase (L-homocysteine forming), EC 2.5.1.49
   H(+) + thioredoxin + trioxidosulfanidosulfate(1-) + O-acetyl-L-homoserine zwitterion ⇌ homocysteine zwitterion + thioredoxin disulfide + acetate + HSO(3)(-)  (intracellular)
   Genes: SNSL254_A4431

21. O3-acetyl-L-serine:hydrogen-sulfide 2-amino-2-carboxyethyltransferase, EC 2.5.1.47, 2.5.1.49, 2.5.1.65, 4.2.99.8
   acetate + L-cysteine zwitterion ⇌ O-acetyl-L-serine zwitterion + hydrogen sulfide  (intracellular)
   Genes: SNSL254_A0507 or SNSL254_A2623 or SNSL254_A2634 or MetaCyc_GH9O_512_MONOMER or MetaCyc_GH9O_524_MONOMER

22. acetyl-CoA:L-serine O-acetyltransferase, EC 2.3.1.30
   CoA + O-acetyl-L-serine zwitterion ⇌ acetyl-CoA(4-) + L-serine  (intracellular)
   Genes: SNSL254_A3979 or MetaCyc_GH9O_4585_MONOMER

23. L-Serine hydro-lyase, EC 4.3.1.17
   2-aminoacrylic acid + H2O ⇌ L-serine  (intracellular)
   Genes: SNSL254_A1966 or SNSL254_A2387 or SNSL254_A3194 or SNSL254_A3502

24. L-serine hydro-lyase (adding homocysteine; L-cystathionine-forming), EC 4.2.1.22
   H2O + L-cystathionine dizwitterion ⇌ homocysteine zwitterion + L-serine  (intracellular)
   Genes: MetaCyc_GH9O_512_MONOMER or MetaCyc_GH9O_524_MONOMER

25. S-(5-deoxy-D-ribos-5-yl)-L-homocysteine homocysteine-lyase [(4S)-4,5-dihydroxypentan-2,3-dione-forming], EC 4.4.1.21
   homocysteine zwitterion + (S)-4,5-dihydroxypentane-2,3-dione ⇌ S-(5-deoxy-D-ribos-5-yl)-L-homocysteine zwitterion  (intracellular)
   Genes: SNSL254_A3018 or MetaCyc_GH9O_3493_MONOMER

26. S-Adenosyl-L-homocysteine homocysteinylribohydrolase, EC 3.2.2.9
   adenine + S-(5-deoxy-D-ribos-5-yl)-L-homocysteine zwitterion ⇌ S-adenosyl-L-homocysteine + H2O  (intracellular)
   Genes: SNSL254_A0228 or MetaCyc_GH9O_264_MONOMER

27. S-Adenosyl-L-methionine:DNA (cytosine-5-)-methyltransferase, EC 2.1.1.37
   H(+) + a DNA 5-methylcytosine + S-adenosyl-L-homocysteine ⇌ DNA-Cytosines + S-adenosyl-L-methionine  (intracellular)
   Genes: SNSL254_A2155 or SNSL254_p_0058 or SNSL254_p_0125 or MetaCyc_GH9O_1154_MONOMER or MetaCyc_GH9O_5642_MONOMER

28. ATP:L-methionine S-adenosyltransferase, EC 2.5.1.6
   H2O + ATP + L-methionine zwitterion ⇌ diphosphate(3-) + S-adenosyl-L-methionine + phosphate  (intracellular)
   Genes: SNSL254_A3336 or MetaCyc_GH9O_3843_MONOMER

29. S-Adenosyl-L-methionine:L-homocysteine S-methyltransferase, EC 2.1.1.-, 2.1.1.10
   H(+) + S-adenosyl-L-homocysteine + L-methionine zwitterion ⇌ homocysteine zwitterion + S-adenosyl-L-methionine  (intracellular)
   Genes: SNSL254_A4244 or SNSL254_A4526

30. O4-succinyl-L-homoserine:hydrogen sulfide S-(3-amino-3-carboxypropyl)transferase, EC 2.5.1.-, 2.5.1.48, 4.2.99.9
   O-succinyl-L-homoserinate(1-) + hydrogen sulfide ⇌ homocysteine zwitterion + succinate(2-)  (intracellular)
   Genes: SNSL254_A4431

31. Trimethylaminoacetate:L-homosysteine S-methyltransferase, EC 2.1.1.5
   homocysteine zwitterion + betaine ⇌ N,N-dimethylglycine zwitterion + L-methionine zwitterion  (intracellular)
   Genes: SNSL254_A4244 or SNSL254_A4526

32. L-Methionine:oxygen oxidoreductase (deaminating), EC 1.4.3.2
   H2O + dioxygen + L-methionine zwitterion ⇌ NH4(+) + hydrogen peroxide + 4-methylthio-2-oxobutanoate  (intracellular)
   Genes: SNSL254_A4592

33. L-Cystine L-Cysteine-lyase (deaminating), EC 4.4.1.1, 4.4.1.8
   H2O + L-cystine zwitterion ⇌ NH4(+) + pyruvate + 3-disulfanyl-L-alanine zwitterion  (intracellular)
   Genes: SNSL254_A1671 or SNSL254_A3415

34. D-cysteine sulfide-lyase (deaminating; pyruvate-forming), EC 4.4.1.15
   H2O + D-cysteine zwitterion ⇌ H(+) + NH4(+) + pyruvate + hydrogen sulfide  (intracellular)
   Genes: SNSL254_A2115 or MetaCyc_GH9O_1201_MONOMER

35. L-Cysteine hydrogen-sulfide-lyase (deaminating; pyruvate-forming), EC 4.1.99.1, 4.4.1.1, 4.4.1.8
   H2O + L-cysteine zwitterion ⇌ H(+) + NH4(+) + pyruvate + hydrogen sulfide  (intracellular)
   Genes: SNSL254_A1671 or SNSL254_A3415

36. O-acetyl-L-homoserine:hydrogen sulfide S-(3-amino-3-carboxypropyl)transferase, EC 2.5.1.49, 4.2.99.10, 4.2.99.8
   O-acetyl-L-homoserine zwitterion + hydrogen sulfide ⇌ homocysteine zwitterion + acetate  (intracellular)
   Genes: SNSL254_A4431

37. O3-Acetyl-L-serine acetate-lyase (adding hydrogen sulfide), EC 2.5.1.47, 2.5.1.48
   H(+) + S-sulfo-L-cysteine + acetate ⇌ trioxidosulfanidosulfate(1-) + O-acetyl-L-serine zwitterion  (intracellular)
   Genes: SNSL254_A2634 or MetaCyc_GH9O_512_MONOMER or MetaCyc_GH9O_524_MONOMER

38. O-Acetyl-L-homoserine succinate-lyase (adding cysteine), EC 2.5.1.48, 2.5.1.49, 4.2.99.9
   H(+) + acetate + L-cystathionine dizwitterion ⇌ L-cysteine zwitterion + O-acetyl-L-homoserine zwitterion  (intracellular)
   Genes: SNSL254_A4431 or MetaCyc_GH9O_5071_MONOMER

39. O-Succinyl-L-homoserine succinate-lyase (adding cysteine), EC 2.5.1.48, 4.2.99.9
   H(+) + succinate(2-) + L-cystathionine dizwitterion ⇌ L-cysteine zwitterion + O-succinyl-L-homoserinate(1-)  (intracellular)
   Genes: SNSL254_A4431 or MetaCyc_GH9O_5071_MONOMER

40. L-cystathionine cysteine-lyase (deaminating; 2-oxobutanoate-forming), EC 4.4.1.1
   H2O + L-cystathionine dizwitterion ⇌ NH4(+) + 2-oxobutanoate + L-cysteine zwitterion  (intracellular)
   Genes: MetaCyc_GH9O_524_MONOMER

41. O-Succinyl-L-homoserine succinate-lyase (deaminating; 2-oxobutanoate-forming), EC 2.5.1.48, 4.2.99.9
   H(+) + H2O + O-succinyl-L-homoserinate(1-) ⇌ 2 H(+) + NH4(+) + 2-oxobutanoate + succinate(2-)  (intracellular)
   Genes: SNSL254_A4431 or MetaCyc_GH9O_5071_MONOMER

Genes: SNSL254_A0002, SNSL254_A4432, SNSL254_A4562, MetaCyc_GH9O_1_MONOMER, MetaCyc_GH9O_5072_MONOMER, MetaCyc_GH9O_5187_MONOMER, SNSL254_A3806, MetaCyc_GH9O_4384_MONOMER, SNSL254_A4592, SNSL254_A0228, MetaCyc_GH9O_264_MONOMER, SNSL254_A0182, MetaCyc_GH9O_204_MONOMER, SNSL254_A0181, MetaCyc_GH9O_203_MONOMER, SNSL254_A4526, SNSL254_A4244, MetaCyc_GH9O_5171_MONOMER, SNSL254_A1671, SNSL254_A3415, MetaCyc_GH9O_3935_MONOMER, MetaCyc_GH9O_4909_MONOMER, SNSL254_A3336, MetaCyc_GH9O_3843_MONOMER, SNSL254_A2155, SNSL254_p_0058, SNSL254_p_0125, MetaCyc_GH9O_1154_MONOMER, MetaCyc_GH9O_5642_MONOMER, SNSL254_A3018, MetaCyc_GH9O_3493_MONOMER, SNSL254_A4431, SNSL254_A0507, SNSL254_A2623, SNSL254_A2634, MetaCyc_GH9O_512_MONOMER, MetaCyc_GH9O_524_MONOMER, SNSL254_A3979, MetaCyc_GH9O_4585_MONOMER, SNSL254_A1966, SNSL254_A2387, SNSL254_A3194, SNSL254_A3502, SNSL254_A1031, SNSL254_A2115, MetaCyc_GH9O_1201_MONOMER, SNSL254_A2728, SNSL254_A4518, MetaCyc_GH9O_5071_MONOMER